Cardiolipin Biosynthesis CL(18:4(6Z,9Z,12Z,15Z)/18:2(9Z,12Z)/18:2(9Z,12Z)/18:4(6Z,9Z,12Z,15Z)) (SMP0219902)

Organism: Homo sapiens
Category: Metabolite Pathway / Metabolic

Summary
Cardiolipin (CL) is an important component of the inner mitochondrial membrane where it constitutes about 20% of the total lipid composition. It is essential for the optimal function of numerous enzymes that are involved in mitochondrial energy metabolism (Wikipedia). Cardiolipin biosynthesis occurs mainly in the mitochondria, but there also exists an alternative synthesis route for CDP-diacylglycerol that takes place in the endoplasmic reticulum. This second route may supplement this pathway. All membrane-localized enzymes are coloured dark green in the image. First, dihydroxyacetone phosphate (or glycerone phosphate) from glycolysis is used by the cytosolic enzyme glycerol-3-phosphate dehydrogenase [NAD(+)] to synthesize sn-glycerol 3-phosphate. Second, the mitochondrial outer membrane enzyme glycerol-3-phosphate acyltransferase esterifies an acyl-group to the sn-1 position of sn-glycerol 3-phosphate to form 1-acyl-sn-glycerol 3-phosphate (lysophosphatidic acid or LPA). Third, the enzyme 1-acyl-sn-glycerol-3-phosphate acyltransferase converts LPA into phosphatidic acid (PA or 1,2-diacyl-sn-glycerol 3-phosphate) by esterifying an acyl-group to the sn-2 position of the glycerol backbone. PA is then transferred to the inner mitochondrial membrane to continue cardiolipin synthesis. Fourth, magnesium-dependent phosphatidate cytidylyltransferase catalyzes the conversion of PA into CDP-diacylglycerol. Fifth, CDP-diacylglycerol--glycerol-3-phosphate 3-phosphatidyltransferase synthesizes phosphatidylglycerophosphate (PGP). Sixth, phosphatidylglycerophosphatase and protein-tyrosine phosphatase dephosphorylates PGP to form phosphatidylglycerol (PG). Last, cardiolipin synthase catalyzes the synthesis of cardiolipin by transferring a phosphatidyl group from a second CDP-diacylglycerol to PG. It requires a divalent metal cation cofactor.

Proteins
Glycerol-3-phosphate dehydrogenase [NAD(+)], cytoplasmic (GPD1, P21695); 1-Acyl-sn-glycerol-3-phosphate acyltransferase epsilon (AGPAT5, Q9NUQ2); Phosphatidate cytidylyltransferase 2 (CDS2, O95674); CDP-diacylglycerol--glycerol-3-phosphate 3-phosphatidyltransferase, mitochondrial (PGS1, Q32NB8); Phosphatidylglycerophosphatase and protein-tyrosine phosphatase 1 (PTPMT1, Q8WUK0); Cardiolipin synthase (CRLS1, Q9UJA2); Glycerol-3-phosphate acyltransferase

Genes in the diagram
GPAM

Metabolites
Coenzyme A; Cytidine monophosphate; Cytidine triphosphate; Dihydroxyacetone phosphate; Glycerol 3-phosphate; Hydrogen Ion; Linoleoyl-CoA; LysoPA(18:4(6Z,9Z,12Z,15Z)/0:0); NAD; NADH; PA(18:4(6Z,9Z,12Z,15Z)/18:2(9Z,12Z)); PG(16:0/16:0); Phosphate; Pyrophosphate; Stearidonoyl-CoA; Water

Reactions among these elements
1. Dihydroxyacetone phosphate + NADH => Glycerol 3-phosphate + NAD; catalyst: Glycerol-3-phosphate dehydrogenase [NAD(+)], cytoplasmic (GPD1)
2. Stearidonoyl-CoA + Glycerol 3-phosphate => Coenzyme A + LysoPA(18:4(6Z,9Z,12Z,15Z)/0:0); catalyst: Glycerol-3-phosphate acyltransferase (GPAM)

References
PMID 16678169, PMID 21173190, PMID 22409430, PMID 18238778, PMID 16460752, PMID 24549054, PMID 7772607, PMID 14702039, PMID 17974005